Alanine, aspartate and glutamate metabolism in Borreliella burgdorferi B31
Subsystem of Borrelia_burgdorferi_B31_SEED_model (yw595/SEED), a genome-scale metabolic model of Borreliella burgdorferi B31. It holds 4 reactions and 1 gene.
The model file names no subsystems; reactions are grouped by the subsystem or pathway that their identifiers have in BiGG, VMH, KEGG or MetaCyc, so a group may be only a fragment of its pathway.

reaction | equation | compartment | EC | gene rule | PMID
L-Aspartate ammonia-lyase | L-Aspartate <=> NH3 + Fumarate | cytosol | 4.3.1.1 | GAPFILLING | -
L-Glutamate:NADP+ oxidoreductase (transaminating) | NADP + 2 L-Glutamate <=> NADPH + 2-Oxoglutarate + L-Glutamine + H+ | cytosol | 1.4.1.13 | GAPFILLING | -
L-Alanine:2-oxoglutarate aminotransferase | 2-Oxoglutarate + L-Alanine <=> Pyruvate + L-Glutamate | cytosol | 2.6.1.2 | GAPFILLING | -
L-Glutamine:D-fructose-6-phosphate aminotransferase (hexose | L-Glutamine + D-fructose-6-phosphate <=> L-Glutamate + D-Glucosamine phosphate | cytosol | 2.6.1.16 | GAPFILLING | -